Valine, leucine, and isoleucine metabolism in Mycoplasma pneumoniae PO1
Subsystem of AGORA2 Mycoplasma pneumoniae PO1, a genome-scale metabolic model of Mycoplasma pneumoniae PO1, version 2.01. It holds 7 reactions and 2 genes.
Reactions are grouped by the subsystem they have in other AGORA2 strains.

reaction | equation | compartment | EC | gene rule | PMID
ACLS_a: pyruvatethiamin diphosphate acetaldehydetransferase | H+ + Pyruvate + Thiamine diphosphate => CO2 + Hydroxy ethyl Thiamin diphosphate | cytoplasm | 2.2.1.6 | C680_RS02210 and C680_RS02205 | -
LLEUD: L-leucine:NAD+ oxidoreductase(deaminating) irreversible | H2O + L-leucine + NAD+ => 4-methyl-2-oxopentanoate + H+ + NADH + Ammonium | cytoplasm | - | - | -
OIVD1r: 2-oxoisovalerate dehydrogenase (acylating; 4-methyl-2-oxopentaoate) | 4-methyl-2-oxopentanoate + CoA + NAD+ <=> CO2 + Isovaleryl-CoA + NADH | cytoplasm | 1.2.1.25 | - | -
LPAMS: Lipoamide synthase | S-Acetyldihydrolipoamide + Thiamine diphosphate => Hydroxy ethyl Thiamin diphosphate + lipoamide | cytoplasm | 1.2.4.1 | C680_RS02205 and C680_RS02210 | -
L_ILE3MR: ile-L[c]:nad[c]+ oxidoreductase(deaminating) | H2O + L-isoleucine + NAD+ <=> 3-methyl-2-oxopentanoate + H+ + NADH + Ammonium | cytoplasm | 1.4.1.9 | - | -
OIVD3: 2-oxoisovalerate dehydrogenase (acylating; 3-methyl-2-oxopentanoate) | 3-methyl-2-oxopentanoate + CoA + NAD+ => 2-methylbutanoyl-CoA(4-) + CO2 + NADH | cytoplasm | 1.2.1.25 | - | -
VPAMTr: Valine-pyruvate aminotransferase, reversible | Pyruvate + L-valine <=> 3-methyl-2-oxobutanoate + L-alanine | cytoplasm | 2.6.1.66 | - | -

Genes: C680_RS02210, C680_RS02205